Integrated stress response (ISR) signaling pathway - Campylobacter jejuni subsp. jejuni PT14
KEGG pathway cjp04156
Organism: Campylobacter jejuni subsp. jejuni PT14 (Prokaryotes > Bacteria > Campylobacterota > Campylobacter)
Projected from a reference pathway through KEGG orthologs, so not all of it need apply to this organism.
Class: Cellular Processes > Cell growth and death

## Genes
A911_02530: heat shock protein 90 [K04079]
A911_t08354: tRNA-Met [K14230]
A911_t08380: tRNA-Met [K14230]
A911_t08406: tRNA-Met [K14230]
dnaK (A911_03675): molecular chaperone DnaK [K04043]
groEL (A911_05925): chaperonin GroEL [K04077; EC 5.6.1.7]
